One subsystem of Path2Models BMID000000142725, a genome-scale metabolic model of Haloferax mediterranei (strain ATCC 33500 / DSM 1411 / JCM 8866 / NBRC 14739 / NCIMB 2177 / R-4): 7 reactions and 10 genes.
The model assigns no subsystems; reactions are grouped by the KEGG pathway of their KEGG reaction, so a group may be only a fragment of its pathway. Arrows are two-way because the pipeline did not curate directions.

- H(+) + CMP + 3-sn-phosphatidyl-L-serine <=> a CDP-diacylglycerol + L-serine in the intracellular. CDP-diacylglycerol:L-serine 3-phosphatidyltransferase (EC 2.7.8.8), encoded by HFX_RS05615 [HFX_1155] or HFX_RS13180 [HFX_2064]. KEGG R01800.
- H(+) + CMP + 3-(3-sn-phosphatidyl)-sn-glycerol 1-phosphate <=> a CDP-diacylglycerol + sn-glycerol 3-phosphate(2-) in the intracellular. CDP-diacylglycerol:sn-glycerol-3-phosphate 3-phosphatidyltransferase (EC 2.7.8.5), encoded by HFX_RS05570 [HFX_1145] or HFX_RS06645 [HFX_1362]. KEGG R01801.
- H2O + sn-glycero-3-phosphoethanolamine zwitterion <=> H(+) + ethanolamine + sn-glycerol 3-phosphate(2-) in the intracellular. sn-Glycero-3-phosphoethanolamine glycerophosphohydrolase (EC 3.1.4.2, 3.1.4.46), encoded by HFX_RS11110 [HFX_2480] or HFX_RS18285 [HFX_6328]. KEGG R01470.
- ethanolamine + 3-sn-phosphatidyl-L-serine <=> sn-glycero-3-phosphoethanolamine zwitterion + L-serine in the intracellular. L-1-phosphatidylethanolamine:L-serine phosphatidyltransferase (EC 2.7.8.29), encoded by HFX_RS00760 [HFX_0155]. KEGG R07376.
- H(+) + 3-sn-phosphatidyl-L-serine <=> CO(2) + sn-glycero-3-phosphoethanolamine zwitterion in the intracellular. Phsophatidyl-L-serine carboxy-lyase (EC 4.1.1.65), encoded by HFX_RS00760 [HFX_0155]. KEGG R02055.
- H(+) + sn-glycerol 3-phosphate(2-) + FAD <=> H(+) + FADH2 + glycerone phosphate in the intracellular. sn-Glycerol-3-phosphate:(acceptor) 2-oxidoreductase (EC 1.1.5.3, 1.1.99.5), encoded by glpA [HFX_1599] or glpB [HFX_1600] or HFX_RS07835 [HFX_1601]. KEGG R00848.
- H2O + L-alpha-glycerophosphocholine <=> H(+) + sn-glycerol 3-phosphate(2-) + choline in the intracellular. sn-Glycero-3-phosphocholine glycerophosphohydrolase (EC 3.1.4.2, 3.1.4.46), encoded by HFX_RS11110 [HFX_2480] or HFX_RS18285 [HFX_6328]. KEGG R01030.

Subsystem: Glycerophospholipid metabolism